Streptococcus_danieliae_DSM22233.comb (thh32/MiMiC2): adenosine nucleotides degradation II
Organism: Streptococcus danieliae
11 reactions and 1 gene.
The model file names no subsystems; reactions are grouped by the subsystem or pathway that their identifiers have in BiGG, VMH, KEGG or MetaCyc, so a group may be only a fragment of its pathway.

reaction | equation | compartment | EC | gene rule | PMID
Adenosine:phosphate alpha-D-ribosyltransferase | Phosphate + Adenosine <-> Adenine + Ribose 1-phosphate | cytosol | 2.4.2.1 | NODE_324_length_1300_cov_1.309894_917_210 | -
Deoxyadenosine:orthophosphate ribosyltransferase | Phosphate + Deoxyadenosine <-> Adenine + deoxyribose-1-phosphate | cytosol | 2.4.2.1 | NODE_324_length_1300_cov_1.309894_917_210 | -
Deoxyguanosine:orthophosphate ribosyltransferase | Phosphate + Deoxyguanosine <-> Guanine + deoxyribose-1-phosphate | cytosol | 2.4.2.1 | NODE_324_length_1300_cov_1.309894_917_210 | -
guanosine:phosphate alpha-D-ribosyltransferase | Phosphate + Guanosine <-> Guanine + Ribose 1-phosphate | cytosol | 2.4.2.1 | NODE_324_length_1300_cov_1.309894_917_210 | -
inosine:phosphate alpha-D-ribosyltransferase | Phosphate + Inosine <-> Ribose 1-phosphate + HYXN | cytosol | 2.4.2.1 | NODE_324_length_1300_cov_1.309894_917_210 | -
Deoxyinosine:orthophosphate ribosyltransferase | Phosphate + Deoxyinosine <-> HYXN + deoxyribose-1-phosphate | cytosol | 2.4.2.1 | NODE_324_length_1300_cov_1.309894_917_210 | -
deoxyuridine:orthophosphate 2-deoxy-D-ribosyltransferase | Phosphate + Deoxyuridine <-> deoxyribose-1-phosphate + Uracil | cytosol | 2.4.2.1 | NODE_324_length_1300_cov_1.309894_917_210 | -
purine-nucleoside:phosphate ribosyltransferase | Phosphate + Nebularine <-> Ribose 1-phosphate + Purine | cytosol | 2.4.2.1 | NODE_324_length_1300_cov_1.309894_917_210 | -
N-Ribosylnicotinamide:orthophosphate ribosyltransferase | Phosphate + N-Ribosylnicotinamide -> H+ + Ribose 1-phosphate + Nicotinamide | cytosol | 2.4.2.1 | NODE_324_length_1300_cov_1.309894_917_210 | -
Nicotinate D-ribonucleoside:orthophosphate ribosyltransferase | Phosphate + Nicotinate D-ribonucleoside -> H+ + Ribose 1-phosphate + Niacin | cytosol | 2.4.2.1 | NODE_324_length_1300_cov_1.309894_917_210 | -
Xanthosine:orthophosphate ribosyltransferase | Phosphate + Xanthosine -> Ribose 1-phosphate + XAN | cytosol | 2.4.2.1 | NODE_324_length_1300_cov_1.309894_917_210 | -